Path2Models BMID000000141139: Streptomycin biosynthesis
Organism: Stenotrophomonas maltophilia (strain R551-3)
8 reactions and 16 genes.
The model assigns no subsystems; reactions are grouped by the KEGG pathway of their KEGG reaction, so a group may be only a fragment of its pathway. Arrows are two-way because the pipeline did not curate directions.

1. ATP:D-glucose 6-phosphotransferase, EC 2.7.1.1, 2.7.1.2
   H(+) + beta-D-glucose 6-phosphate(2-) + ADP ⇌ ATP + D-glucopyranose  (intracellular)
   Genes: Smal_1530 or Smal_1766 or Smal_3425

2. dTDP-6-deoxy-L-talose:NADP+ 4-oxidoreductase, EC 1.1.1.133, 1.1.1.134
   H(+) + dTDP-4-dehydro-6-deoxy-L-mannose(2-) + NADPH ⇌ NADP(+) + dTDP-6-deoxy-beta-L-mannose  (intracellular)
   Genes: Smal_0506 or MetaCyc_GH1H_518_MONOMER

3. dTDP-4-dehydro-6-deoxy-D-glucose 3,5-epimerase, EC 5.1.3.13
   dTDP-4-dehydro-6-deoxy-L-mannose(2-) ⇌ dTDP-4-dehydro-6-deoxy-alpha-D-glucose  (intracellular)
   Genes: Smal_0505 or MetaCyc_GH1H_517_MONOMER

4. dTDPglucose 4,6-hydro-lyase, EC 4.2.1.46
   H2O + dTDP-4-dehydro-6-deoxy-alpha-D-glucose ⇌ dTDP-alpha-D-glucose  (intracellular)
   Genes: Smal_0503 or Smal_0510 or MetaCyc_GH1H_515_MONOMER

5. dTTP:alpha-D-glucose-1-phosphate thymidylyltransferase, EC 2.7.7.24, 2.7.7.33
   H(+) + diphosphate(3-) + dTDP-alpha-D-glucose ⇌ H(+) + dTTP(3-) + alpha-D-glucose 1-phosphate(2-)  (intracellular)
   Genes: Smal_0504 or MetaCyc_GH1H_516_MONOMER

6. alpha-D-Glucose 1-phosphate 1,6-phosphomutase, EC 5.4.2.2, 5.4.2.5
   beta-D-glucose 6-phosphate(2-) ⇌ alpha-D-glucose 1-phosphate(2-)  (intracellular)
   Genes: Smal_0286 or Smal_0509

7. 1D-myo-inositol-3-phosphate lyase (isomerizing), EC 5.5.1.4
   beta-D-glucose 6-phosphate(2-) ⇌ 1D-myo-inositol 3-phosphate(2-)  (intracellular)

8. 1D-myo-Inositol 3-phosphate phosphohydrolase, EC 3.1.3.25
   H2O + 1D-myo-inositol 3-phosphate(2-) ⇌ myo-inositol + phosphate  (intracellular)
   Genes: Smal_2747 or MetaCyc_GH1H_2810_MONOMER